A KEGG organism pathway
Organism: Edwardsiella piscicida C07-087 (Prokaryotes > Bacteria > Enterobacteria > Edwardsiella)
Derived from the reference map by orthology, which does not show that the pathway is active here.

[Reaction sequence 1 (genes listed for only part of it)]
1) D-Glucose 1-phosphate => dTDP-glucose. dTTP + D-Glucose 1-phosphate <=> Diphosphate + dTDP-glucose (R02328, EC 2.7.7.24). Catalysed by glucose-1-phosphate thymidylyltransferase: ETAC_00390.
2) dTDP-glucose => dTDP-4-oxo-6-deoxy-D-glucose. dTDP-glucose <=> dTDP-4-oxo-6-deoxy-D-glucose + H2O (R06513, EC 4.2.1.46). Catalysed by dTDP-glucose 4,6-dehydratase: ETAC_00385.
3) dTDP-4-oxo-6-deoxy-D-glucose => dTDP-4-dehydro-beta-L-rhamnose. Reaction R06514. No gene is listed for this step.
4) dTDP-4-dehydro-beta-L-rhamnose => dTDP-L-rhamnose. Reaction R02777. No gene is listed for this step.

Name of this pathway: Polyketide sugar unit biosynthesis - Edwardsiella piscicida C07-087
KEGG pathway etc00523
Class: Metabolism > Metabolism of terpenoids and polyketides
